Cardiolipin Biosynthesis CL(i-14:0/a-15:0/18:2(9Z,11Z)/i-17:0)[rac] (SMP0365091)

Organism: Homo sapiens
Category: Metabolite Pathway / Metabolic

Description:
Cardiolipin (CL) is an important component of the inner mitochondrial membrane where it constitutes about 20% of the total lipid composition. It is essential for the optimal function of numerous enzymes that are involved in mitochondrial energy metabolism (Wikipedia). Cardiolipin biosynthesis occurs mainly in the mitochondria, but there also exists an alternative synthesis route for CDP-diacylglycerol that takes place in the endoplasmic reticulum. This second route may supplement this pathway. All membrane-localized enzymes are coloured dark green in the image. First, dihydroxyacetone phosphate (or glycerone phosphate) from glycolysis is used by the cytosolic enzyme glycerol-3-phosphate dehydrogenase [NAD(+)] to synthesize sn-glycerol 3-phosphate. Second, the mitochondrial outer membrane enzyme glycerol-3-phosphate acyltransferase esterifies an acyl-group to the sn-1 position of sn-glycerol 3-phosphate to form 1-acyl-sn-glycerol 3-phosphate (lysophosphatidic acid or LPA). Third, the enzyme 1-acyl-sn-glycerol-3-phosphate acyltransferase converts LPA into phosphatidic acid (PA or 1,2-diacyl-sn-glycerol 3-phosphate) by esterifying an acyl-group to the sn-2 position of the glycerol backbone. PA is then transferred to the inner mitochondrial membrane to continue cardiolipin synthesis. Fourth, magnesium-dependent phosphatidate cytidylyltransferase catalyzes the conversion of PA into CDP-diacylglycerol. Fifth, CDP-diacylglycerol--glycerol-3-phosphate 3-phosphatidyltransferase synthesizes phosphatidylglycerophosphate (PGP). Sixth, phosphatidylglycerophosphatase and protein-tyrosine phosphatase dephosphorylates PGP to form phosphatidylglycerol (PG). Last, cardiolipin synthase catalyzes the synthesis of cardiolipin by transferring a phosphatidyl group from a second CDP-diacylglycerol to PG. It requires a divalent metal cation cofactor.

Proteins:
Glycerol-3-phosphate dehydrogenase [NAD(+)], cytoplasmic (GPD1, P21695); 1-Acyl-sn-glycerol-3-phosphate acyltransferase epsilon (AGPAT5, Q9NUQ2); Phosphatidate cytidylyltransferase 2 (CDS2, O95674); CDP-diacylglycerol--glycerol-3-phosphate 3-phosphatidyltransferase, mitochondrial (PGS1, Q32NB8); Phosphatidylglycerophosphatase and protein-tyrosine phosphatase 1 (PTPMT1, Q8WUK0); Cardiolipin synthase (CRLS1, Q9UJA2); Glycerol-3-phosphate acyltransferase

Genes in the diagram:
GPAM

Metabolites:
Anteisopentadecanoyl-CoA; CDP-DG(18:2(9Z,11Z)/i-17:0); CDP-DG(i-14:0/a-15:0); Coenzyme A; Cytidine monophosphate; Cytidine triphosphate; Dihydroxyacetone phosphate; Glycerol 3-phosphate; Hydrogen Ion; Isotetradecanoyl-CoA; LysoPA(i-14:0/0:0); NAD; NADH; PA(i-14:0/a-15:0); PG(16:0/16:0); PGP(i-14:0/a-15:0); Phosphate; Pyrophosphate; Water

Reactions among these elements:
1. Dihydroxyacetone phosphate + NADH => Glycerol 3-phosphate + NAD; catalyst: Glycerol-3-phosphate dehydrogenase [NAD(+)], cytoplasmic (GPD1)
2. Isotetradecanoyl-CoA + Glycerol 3-phosphate => Coenzyme A + LysoPA(i-14:0/0:0); catalyst: Glycerol-3-phosphate acyltransferase (GPAM)
3. LysoPA(i-14:0/0:0) + Anteisopentadecanoyl-CoA => PA(i-14:0/a-15:0) + Coenzyme A; catalyst: 1-Acyl-sn-glycerol-3-phosphate acyltransferase epsilon (AGPAT5)
4. Cytidine triphosphate + PA(i-14:0/a-15:0) => Pyrophosphate + CDP-DG(i-14:0/a-15:0); catalyst: Phosphatidate cytidylyltransferase 2 (CDS2)
5. CDP-DG(i-14:0/a-15:0) + Glycerol 3-phosphate => PGP(i-14:0/a-15:0) + Cytidine monophosphate; catalyst: CDP-diacylglycerol--glycerol-3-phosphate 3-phosphatidyltransferase, mitochondrial (PGS1)

References:
PMID 16678169, PMID 21173190, PMID 22409430, PMID 16460752, PMID 24549054, PMID 7772607, PMID 14702039, PMID 17974005